Gut microbiome atlas model msp_0103: D-Arginine and D-ornithine metabolism
Organism: [Clostridium] innocuum (metagenomic species pangenome msp_0103)
3 reactions.
The model file names no subsystems; reactions are grouped by the subsystem or pathway that their identifiers have in BiGG, VMH, KEGG or MetaCyc, so a group may be only a fragment of its pathway.

- H2O + NADP + 2,4-Diaminopentanoate <-> NADPH + NH3 + H+ + 2-Amino-4-oxopentanoate in the cytosol. D-threo-2,4-diaminopentanoate:NADP+ oxidoreductase(phosphorylating) (EC 1.2.1.12, 1.4.1.12), no gene assigned.
- D-Ornithine + 2-Oxo acid <-> H+ + 2-Oxo-5-aminovalerate + D-Amino acid in the cytosol. D-Ornithine:2-oxoglutarate aminotransferase (EC 2.6.1.21), no gene assigned.
- D-Arginine + 2-Oxo acid <-> H+ + 2-Oxo-5-guanidinopentanoate + D-Amino acid in the cytosol. D-Arginine:2-oxoglutarate aminotransferase (EC 2.6.1.21), no gene assigned.